One subsystem of EMBL GEMs Rothia mucilaginosa DY 18, a genome-scale metabolic model of Rothia mucilaginosa DY 18: 30 reactions and 21 genes.
The model file names no subsystems; reactions are grouped by the subsystem or pathway that their identifiers have in BiGG, VMH, KEGG or MetaCyc, so a group may be only a fragment of its pathway.

1. Arabinose-5-phosphate isomerase, EC 5.3.1.13
   D-Ribulose 5-phosphate <=> D-Arabinose 5-phosphate  (cytosol)

2. Butyraldehyde:ferredoxin oxidoreductase
   Butanal + H2O + Ferredoxin (oxidized form 4:2) <=> Butyrate (n-C4:0) + 3 H+ + Ferredoxin (reduced form 4:2)  (cytosol)

3. Beta-fructofuranosidase, EC 3.2.1.26
   H2O + Sucrose 6-phosphate => D-Fructose + D-Glucose 6-phosphate  (cytosol)
   Genes: WP_012903016.1

4. Hexokinase (D-fructose:ATP), EC 2.7.1.4
   ATP + D-Fructose => ADP + D-Fructose 6-phosphate + H+  (cytosol)
   Genes: WP_044149995.1

5. D-fructose 6-phosphate phosphatase
   D-Fructose 6-phosphate + H2O => D-Fructose + Phosphate  (cytosol)
   Genes: WP_044150733.1

6. Xylose isomerase, EC 5.3.1.5
   D-Glucose <=> D-Fructose  (cytosol)

7. Mannose-6-phosphate isomerase, EC 5.3.1.8
   D-Mannose 6-phosphate <=> D-Fructose 6-phosphate  (cytosol)
   Genes: WP_012904018.1 or WP_012904083.1 or WP_044150783.1

8. Phosphoglucomutase, EC 5.4.2.5
   D-Glucose 1-phosphate <=> D-Glucose 6-phosphate  (cytosol)
   Genes: WP_012902835.1 or WP_012902875.1 or WP_012903068.1

9. Fructose-1-phosphate kinase, EC 2.7.1.56
   ATP + D-Fructose 1-phosphate => ADP + D-Fructose 1,6-bisphosphate + H+  (cytosol)
   Genes: WP_012902840.1

10. Galactokinase, EC 2.7.1.6
   ATP + D-Galactose <=> ADP + Alpha-D-Galactose 1-phosphate + H+  (cytosol)
   Genes: WP_012902648.1

11. Aldose-1-epimerase, EC 5.1.3.3
   Beta D-Galactose => D-Galactose  (periplasm)
   Genes: WP_012903417.1

12. Maltodextrin glucosidase (maltoheptaose), EC 3.2.1.20
   H2O + Maltoheptaose => D-Glucose + Maltohexaose  (cytosol)
   Genes: WP_012903096.1

13. Maltodextrin glucosidase (maltohexaose), EC 3.2.1.20
   H2O + Maltohexaose => D-Glucose + Maltopentaose  (cytosol)
   Genes: WP_012903096.1

14. Maltodextrin glucosidase (maltopentaose), EC 3.2.1.74
   H2O + Maltopentaose => D-Glucose + Maltotetraose  (cytosol)
   Genes: WP_012903096.1

15. Maltodextrin glucosidase (maltotetraose)
   H2O + Maltotetraose => D-Glucose + Maltotriose  (cytosol)
   Genes: WP_012903096.1

16. Maltodextrin glucosidase (maltotriose), EC 3.2.1.20
   H2O + Maltotriose => D-Glucose + Maltose  (cytosol)
   Genes: WP_012903096.1

17. Methylmalonyl-CoA mutase
   Succinyl-CoA => (S)-Methylmalonyl-CoA  (cytosol)

18. Phosphoglycolate phosphatase, EC 3.1.3.18
   2-Phosphoglycolate + H2O => Glycolate + Phosphate  (cytosol)
   Genes: WP_012902835.1

19. Phosphomannomutase, EC 5.4.2.8
   D-Mannose 1-phosphate <=> D-Mannose 6-phosphate  (cytosol)
   Genes: WP_012903068.1 or WP_044150785.1

20. Mannose 6-phosphate phosphatase
   H2O + D-Mannose 6-phosphate => D-Mannose + Phosphate  (cytosol)
   Genes: WP_044150623.1 or WP_044150733.1

21. Hexokinase (D-mannose:ATP), EC 2.7.1.7
   ATP + D-Mannose => ADP + H+ + D-Mannose 6-phosphate  (cytosol)

22. Phosphate acetyltransferase, EC 2.3.1.8
   Phosphate + Propanoyl-CoA => CoA + Propanoyl phosphate  (cytosol)
   Genes: WP_012902723.1

23. Propionate kinase, EC 2.7.2.15
   ADP + Propanoyl phosphate <=> ATP + Propionate (n-C3:0)  (cytosol)
   Genes: WP_005507659.1

24. Sucrose hydrolyzing enzyme, EC 3.2.1.48
   H2O + Sucrose => D-Fructose + D-Glucose  (cytosol)
   Genes: WP_012903016.1 or WP_012903096.1

25. Trehalose-6-phosphate hydrolase, EC 3.2.1.93
   H2O + Alpha,alpha'-Trehalose 6-phosphate => D-Glucose 6-phosphate + D-Glucose  (cytosol)
   Genes: WP_012903096.1 or WP_012904232.1

26. UDPglucose 4-epimerase, EC 5.1.3.2
   UDPglucose <=> UDPgalactose  (cytosol)
   Genes: WP_012903765.1 or WP_044150267.1

27. Glycerol-3-phosphatase, EC 3.1.3.21
   Glycerol 3-phosphate + H2O => Glycerol + Phosphate  (cytosol)
   Genes: WP_044150733.1

28. Glycerol kinase, EC 2.7.1.30
   ATP + Glycerol => ADP + Glycerol 3-phosphate + H+  (cytosol)
   Genes: WP_044150607.1

29. Ribose 5-phosphate phosphatase
   H2O + Alpha-D-Ribose 5-phosphate => Phosphate + D-Ribose  (cytosol)
   Genes: WP_044150733.1

30. Ribokinase, EC 2.7.1.15
   ATP + D-Ribose => ADP + H+ + Alpha-D-Ribose 5-phosphate  (cytosol)

Subsystem: Alternate Carbon Metabolism